One subsystem of P1_G5 (Mvgnu/glyclact), a genome-scale metabolic model of an organism or community that the file does not name: 3 reactions and 10 genes.
The model file names no subsystems; reactions are grouped by the subsystem or pathway that their identifiers have in BiGG, VMH, KEGG or MetaCyc, so a group may be only a fragment of its pathway.

reaction | equation | compartment | EC | gene rule | PMID
Alcohol dehydrogenase  glycerol  NADP | D-Glyceraldehyde + H+ + NADPH <=> Glycerol + NADP+ | cytosol | 1.1.1.2, 1.1.1.21, 1.1.1.372, 1.1.1.72 | IMGEGHBA_01417 or IMGEGHBA_02124 or IMGEGHBA_02438 | -
Dihydroxyacetone kinase | ATP + Dihydroxyacetone => ADP + Dihydroxyacetone phosphate + H+ | cytosol | 2.7.1.29 | IMGEGHBA_02524 or IMGEGHBA_04543 | -
D-Glyceraldehyde dehydrogenase | D-Glyceraldehyde + H2O + NAD+ => (R)-Glycerate + 2 H+ + NADH | cytosol | 1.2.1.3 | IMGEGHBA_00796 or IMGEGHBA_01681 or IMGEGHBA_02439 or IMGEGHBA_02931 or IMGEGHBA_03458 | -

Genes: IMGEGHBA_01417, IMGEGHBA_02124, IMGEGHBA_02438, IMGEGHBA_02524, IMGEGHBA_04543, IMGEGHBA_00796, IMGEGHBA_01681, IMGEGHBA_02439, IMGEGHBA_02931, IMGEGHBA_03458

Subsystem: Glycerolipid metabolism